Synthesis and degradation of ketone bodies in Thermoproteus uzoniensis (strain 768-20)
Subsystem of Path2Models BMID000000140324, a genome-scale metabolic model of Thermoproteus uzoniensis (strain 768-20). It holds 2 reactions and 8 genes.
The model assigns no subsystems; reactions are grouped by the KEGG pathway of their KEGG reaction, so a group may be only a fragment of its pathway. Arrows are two-way because the pipeline did not curate directions.

reaction | equation | compartment | EC | gene rule | PMID
MNXR2982_i: acetyl-CoA:acetoacetyl-CoA C-acetyltransferase (thioester-hydrolysing, carboxymethyl-forming) | H(+) + CoA + (3S)-3-hydroxy-3-methylglutaryl-CoA(5-) <=> acetoacetyl-CoA(4-) + H2O + acetyl-CoA(4-) | intracellular | 2.3.3.10, 4.1.3.5 | TUZN_RS05640 [TUZN_1173] | -
MNXR341_i: Acetyl-CoA:acetyl-CoA C-acetyltransferase | CoA + acetoacetyl-CoA(4-) <=> 2 acetyl-CoA(4-) | intracellular | 2.3.1.16, 2.3.1.9 | TUZN_RS00965 [TUZN_0209] or TUZN_RS00970 [TUZN_0210] or TUZN_RS01915 [TUZN_0403] or TUZN_RS03300 [TUZN_0689] or TUZN_RS03335 [TUZN_0696] or TUZN_RS04515 [TUZN_0941] or TUZN_RS05650 [TUZN_1175] | -